A KEGG organism pathway
Organism: Aromatoleum petrolei (Prokaryotes > Bacteria > Betaproteobacteria > Aromatoleum) (part 2 of 3)
The steps and any description are KEGG's general ones. This genome's genes are matched to them by orthology.

## Reaction sequence 17 (genes listed for only part of it)
Step 2: N(alpha)-Acetyl-L-2,4-diaminobutyrate <=> L-2,4-Diaminobutanoate. N(alpha)-Acetyl-L-2,4-diaminobutyrate + H2O <=> L-2,4-Diaminobutanoate + Acetate (R09801, EC 3.5.1.125). Catalysed by N2-acetyl-L-2,4-diaminobutanoate deacetylase: doeB (ToN1_21110).
Step 3: L-2,4-Diaminobutanoate <=> L-Aspartate 4-semialdehyde. Reaction R06977. No gene is listed for this step.
Step 4: L-Aspartate 4-semialdehyde <=> L-Aspartate. Reaction R09805. No gene is listed for this step.

## Further reactions
* Acetyl-CoA <=> Malonyl-CoA. ATP + Acetyl-CoA + HCO3- <=> ADP + Orthophosphate + Malonyl-CoA (R00742, EC 6.4.1.2). Catalysed by acetyl-CoA carboxylase, biotin carboxylase subunit: accC (ToN1_17280); acetyl-CoA carboxylase carboxyl transferase subunit alpha: accA (ToN1_16790); acetyl-CoA carboxylase carboxyl transferase subunit beta: accD (ToN1_37660); acetyl-CoA carboxylase biotin carboxyl carrier protein: accB (ToN1_17270).
* 3-Hydroxypropionyl-CoA <=> Propenoyl-CoA. 3-Hydroxypropionyl-CoA <=> Propenoyl-CoA + H2O (R03045, EC 4.2.1.17). Catalysed by enoyl-CoA hydratase: ToN1_32680, paaF; 3-hydroxyacyl-CoA dehydrogenase / enoyl-CoA hydratase / 3-hydroxybutyryl-CoA epimerase: badK1, fadB.
* Propenoyl-CoA <=> Propanoyl-CoA. Propanoyl-CoA + NADP+ <=> Propenoyl-CoA + NADPH + H+ (R00919, EC 1.3.1.-). Catalysed by acrylyl-CoA reductase (NADPH): ToN1_12000, acuI (ToN1_13440).
* Propanoyl-CoA <=> (S)-Methylmalonyl-CoA. ATP + Propanoyl-CoA + HCO3- <=> ADP + Orthophosphate + (S)-Methylmalonyl-CoA (R01859, EC 6.4.1.3). Catalysed by propionyl-CoA carboxylase alpha subunit: pccA (ToN1_20250); propionyl-CoA carboxylase beta subunit: pccB (ToN1_20270).
* (R)-Methylmalonyl-CoA <=> Succinyl-CoA (R00833, EC 5.4.99.2). Catalysed by methylmalonyl-CoA mutase: sbmB (ToN1_20290); methylmalonyl-CoA mutase, N-terminal domain: sbmA (ToN1_50400); methylmalonyl-CoA mutase, C-terminal domain: ToN1_50390.
* 3-Methylfumaryl-CoA <=> (3S)-Citramalyl-CoA. 3-Methylfumaryl-CoA + H2O <=> (3S)-Citramalyl-CoA (R09282, EC 4.2.1.153). Catalysed by 3-methylfumaryl-CoA hydratase: ToN1_04120, ToN1_05500.
* 2-Hydroxymuconate <=> gamma-Oxalocrotonate (R03966, EC 5.3.2.6). Catalysed by 4-oxalocrotonate tautomerase: ToN1_46680.
* 2-Hydroxy-5-methyl-cis,cis-muconate <=> 2-Oxo-5-methyl-cis-muconate (R05389, EC 5.3.2.6). Catalysed by 4-oxalocrotonate tautomerase: ToN1_46680.
* Acetoacetyl-CoA <=> (R)-3-Hydroxybutanoyl-CoA. (R)-3-Hydroxybutanoyl-CoA + NADP+ <=> Acetoacetyl-CoA + NADPH + H+ (R01977, EC 1.1.1.36). Catalysed by acetoacetyl-CoA reductase: phaB1 (ToN1_37350), phaB2 (ToN1_37360).
* (R)-3-Hydroxybutanoyl-CoA <=> Crotonoyl-CoA. (R)-3-Hydroxybutanoyl-CoA <=> Crotonoyl-CoA + H2O (R03027, EC 4.2.1.55). Catalysed by 3-hydroxybutyryl-CoA dehydratase: ToN1_11540.
* Oxaloacetate + Acetyl-CoA <=> Citrate. Citrate + CoA <=> Acetyl-CoA + H2O + Oxaloacetate (R00351, EC 2.3.3.1). Catalysed by citrate synthase: gltA2 (ToN1_47630).
* Isocitrate <=> Oxalosuccinate. Isocitrate + NADP+ <=> Oxalosuccinate + NADPH + H+ (R01899, EC 1.1.1.42). Catalysed by isocitrate dehydrogenase: icd1, icd2.
* Oxalosuccinate <=> 2-Oxoglutarate. Oxalosuccinate <=> 2-Oxoglutarate + CO2 (R00268, EC 1.1.1.42). Catalysed by isocitrate dehydrogenase: icd1, icd2.
* 2-Oxoglutarate <=> L-Glutamate. L-Glutamate + NADP+ + H2O <=> 2-Oxoglutarate + Ammonia + NADPH + H+ (R00248, EC 1.4.1.13, 1.4.1.3, 1.4.1.4). Catalysed by glutamate dehydrogenase (NAD(P)+): ToN1_12440, ToN1_47000; glutamate dehydrogenase (NADP+): gdhA (ToN1_20100); glutamate synthase (NADPH) large chain: gltA1 (ToN1_21310); glutamate synthase (NADPH) small chain: gltD (ToN1_21300).
* 5-Oxopentanoate <=> Glutarate. 5-Oxopentanoate + NAD+ + H2O <=> Glutarate + NADH + H+ (R02401, EC 1.2.1.20). Catalysed by succinate-semialdehyde dehydrogenase / glutarate-semialdehyde dehydrogenase: gabD (ToN1_08650).
* Glutarate <=> Glutaryl-CoA. Glutarate + Succinyl-CoA <=> Glutaryl-CoA + Succinate (R13035, EC 2.8.3.-). Catalysed by glutaryl-CoA transferase: ToN1_33770.
* Glutaryl-CoA <=> Crotonoyl-CoA. Glutaryl-CoA + Electron-transferring flavoprotein <=> Crotonoyl-CoA + Reduced electron-transferring flavoprotein + CO2 (R02488, EC 1.3.8.6). Catalysed by glutaryl-CoA dehydrogenase: ToN1_25120.
* L-2-Aminoadipate 6-semialdehyde <=> L-2-Aminoadipate (R13037). Catalysed by L-aminoadipate-semialdehyde dehydrogenase: ToN1_49480.
* trans-Cinnamate <=> cis-3-(3-Carboxyethenyl)-3,5-cyclohexadiene-1,2-diol. trans-Cinnamate + Oxygen + NADH + H+ <=> cis-3-(3-Carboxyethenyl)-3,5-cyclohexadiene-1,2-diol + NAD+ (R06783, EC 1.14.12.19). Catalysed by 3-phenylpropionate/trans-cinnamate dioxygenase ferredoxin reductase component: ToN1_06160, ToN1_32260; 3-phenylpropionate/trans-cinnamate dioxygenase ferredoxin component: ToN1_09420.
* trans-3-Hydroxycinnamate <=> trans-2,3-Dihydroxycinnamate. trans-3-Hydroxycinnamate + Oxygen + NADH + H+ <=> trans-2,3-Dihydroxycinnamate + H2O + NAD+ (R06787, EC 1.14.13.127). Catalysed by 3-(3-hydroxy-phenyl)propionate hydroxylase: ToN1_22820, ToN1_43910.
* 4-Methylbenzyl alcohol <=> p-Tolualdehyde. 4-Methylbenzyl alcohol + NAD+ <=> p-Tolualdehyde + NADH + H+ (R05282, EC 1.1.1.90). Catalysed by aryl-alcohol dehydrogenase: iod (ToN1_07220).
* 2-Methylbenzyl alcohol <=> 2-Methylbenzaldehyde. 2-Methylbenzyl alcohol + NAD+ <=> 2-Methylbenzaldehyde + NADH + H+ (R05348, EC 1.1.1.90). Catalysed by aryl-alcohol dehydrogenase: iod.
* 3-Methylbenzyl alcohol <=> 3-Methylbenzaldehyde. 3-Methylbenzyl alcohol + NAD+ <=> 3-Methylbenzaldehyde + NADH + H+ (R05347, EC 1.1.1.90). Catalysed by aryl-alcohol dehydrogenase: iod.
* Acetate <=> Acetyl-CoA. ATP + Acetate + CoA <=> AMP + Diphosphate + Acetyl-CoA (R00235, EC 6.2.1.1). Catalysed by acetyl-CoA synthetase: ToN1_19180, ToN1_33490, ToN1_40720, acsA4 (ToN1_44310).
* CO2 <=> CO. CO + H2O + 2 Oxidized ferredoxin <=> CO2 + 2 Reduced ferredoxin + 2 H+ (R07157, EC 1.2.7.4). Catalysed by anaerobic carbon-monoxide dehydrogenase iron sulfur subunit: ToN1_41790.
* 10-Formyltetrahydrofolate <=> 5,10-Methenyltetrahydrofolate. 5,10-Methenyltetrahydrofolate + H2O <=> 10-Formyltetrahydrofolate + H+ (R01655, EC 3.5.4.9). Catalysed by methylenetetrahydrofolate dehydrogenase (NADP+) / methenyltetrahydrofolate cyclohydrolase: folD1 (ToN1_40300), folD2 (ToN1_44960).
* 5,10-Methenyltetrahydrofolate <=> 5,10-Methylenetetrahydrofolate. 5,10-Methylenetetrahydrofolate + NADP+ <=> 5,10-Methenyltetrahydrofolate + NADPH (R01220, EC 1.5.1.5). Catalysed by methylenetetrahydrofolate dehydrogenase (NADP+) / methenyltetrahydrofolate cyclohydrolase: folD1, folD2.
* 5,10-Methylenetetrahydrofolate <=> 5-Methyltetrahydrofolate. 5-Methyltetrahydrofolate + NAD+ <=> 5,10-Methylenetetrahydrofolate + NADH + H+ (R07168, EC 1.5.1.54). Catalysed by methylenetetrahydrofolate reductase (NADH): metF (ToN1_30350), ToN1_45020.
* Naphthalene <=> cis-1,2-Dihydronaphthalene-1,2-diol. Naphthalene + Oxygen + NADH + H+ <=> cis-1,2-Dihydronaphthalene-1,2-diol + NAD+ (R02968, EC 1.14.12.12). Catalysed by naphthalene 1,2-dioxygenase ferredoxin component: ToN1_03800.
* Maleamate <=> Maleic acid. Maleic acid + Ammonia <=> Maleamate + H2O (R03540, EC 3.5.1.107). Catalysed by maleamate amidohydrolase: ToN1_50040, ToN1_50090.
* Maleic acid <=> Fumarate (R01087, EC 5.2.1.1). Catalysed by maleate isomerase: ToN1_21050, ToN1_43270.
* (2R)-O-Phospho-3-sulfolactate <=> (2R)-3-Sulfolactate. (2R)-O-Phospho-3-sulfolactate + H2O <=> (2R)-3-Sulfolactate + Orthophosphate (R05789, EC 3.1.3.71). Catalysed by 2-phosphosulfolactate phosphatase: ToN1_46670.
* (2R)-3-Sulfolactate <=> 3-Sulfopyruvate. (2R)-3-Sulfolactate + NAD+ <=> 3-Sulfopyruvate + NADH + H+ (R07136, EC 1.1.1.37). Catalysed by malate dehydrogenase: mdh.
* D-Glyceraldehyde <=> D-Glycerate. D-Glyceraldehyde + H2O + Oxidized ferredoxin <=> D-Glycerate + H+ + Reduced ferredoxin (R08571, EC 1.2.7.5). Catalysed by aldehyde:ferredoxin oxidoreductase: ToN1_39200, aor (ToN1_41800).
* L-Aspartate <=> 4-Phospho-L-aspartate. ATP + L-Aspartate <=> ADP + 4-Phospho-L-aspartate (R00480, EC 2.7.2.4). Catalysed by aspartate kinase: lysC (ToN1_14520).
* 4-Phospho-L-aspartate <=> L-Aspartate 4-semialdehyde. L-Aspartate 4-semialdehyde + Orthophosphate + NADP+ <=> 4-Phospho-L-aspartate + NADPH + H+ (R02291, EC 1.2.1.11). Catalysed by aspartate-semialdehyde dehydrogenase: asd (ToN1_37570).
* Trimethylamine <=> 2-(Methylthio)ethanesulfonate. Trimethylamine + Coenzyme M <=> 2-(Methylthio)ethanesulfonate + Dimethylamine (R09124, EC 2.1.1.250). Catalysed by trimethylamine---corrinoid protein Co-methyltransferase: ToN1_44380.
* 3-Oxopropanoate <=> Acetyl-CoA. 3-Oxopropanoate + CoA + NAD+ <=> Acetyl-CoA + CO2 + NADH + H+ (R00705, EC 1.2.1.18, 1.2.1.27). Catalysed by malonate-semialdehyde dehydrogenase (acetylating) / methylmalonate-semialdehyde dehydrogenase: mmsA (ToN1_29060).
* 3-Oxopropanoate <=> Acetyl-CoA. 3-Oxopropanoate + CoA + NADP+ <=> Acetyl-CoA + CO2 + NADPH + H+ (R00706, EC 1.2.1.18). Catalysed by malonate-semialdehyde dehydrogenase (acetylating) / methylmalonate-semialdehyde dehydrogenase: mmsA.
* D-Fructose 6-phosphate <=> D-Fructose 1,6-bisphosphate. ATP + D-Fructose 6-phosphate <=> ADP + D-Fructose 1,6-bisphosphate (R00756, EC 2.7.1.11). Catalysed by ATP-dependent phosphofructokinase / diphosphate-dependent phosphofructokinase: pfp (ToN1_36590).
* (S)-Malate <=> Pyruvate + CO2. (S)-Malate + NADP+ <=> Pyruvate + CO2 + NADPH + H+ (R00216, EC 1.1.1.40). Catalysed by malate dehydrogenase (oxaloacetate-decarboxylating)(NADP+): maeB (ToN1_10450), ToN1_31200.
* p-Cymene <=> p-Cumic alcohol. p-Cymene + Oxygen + 2 Reduced ferredoxin + 2 H+ <=> p-Cumic alcohol + 2 Oxidized ferredoxin + H2O (R05266, EC 1.14.15.25). Catalysed by p-cymene methyl-monooxygenase: ToN1_06990.
* Benzyl alcohol <=> Benzaldehyde. Benzyl alcohol + NAD+ <=> Benzaldehyde + NADH + H+ (R01763, EC 1.1.1.90). Catalysed by aryl-alcohol dehydrogenase: iod.
* Nitrate <=> Nitrite. Nitrate + Hydroquinone <=> Nitrite + Quinone + H2O (R09497, EC 1.7.5.1). Catalysed by nitrate reductase / nitrite oxidoreductase, alpha subunit: narG; nitrate reductase / nitrite oxidoreductase, beta subunit: narH; nitrate reductase gamma subunit: narI.
* Thiosulfate <=> Tetrathionate. 2 Thiosulfate + 2 Ferricytochrome c <=> Tetrathionate + 2 Ferrocytochrome c (R00029, EC 1.8.2.2). Catalysed by thiosulfate dehydrogenase: ToN1_17780.
* Thiosulfate <=> Sulfate. Thiosulfate + 5 H2O + 8 Ferricytochrome c <=> 2 Sulfate + 8 Ferrocytochrome c + 10 H+ (R10151). Catalysed by sulfur-oxidizing protein SoxY: ToN1_11120, ToN1_41080; sulfur-oxidizing protein SoxZ: ToN1_11110.
* Salicylate <=> 2,5-Dihydroxybenzoate. Salicylate + NADH + Oxygen + H+ <=> 2,5-Dihydroxybenzoate + NAD+ + H2O (R07709, EC 1.14.13.172). Catalysed by naphthalene 1,2-dioxygenase ferredoxin component: ToN1_03800.
* Salicylate <=> 2,5-Dihydroxybenzoate. Salicylate + NADPH + Oxygen + H+ <=> 2,5-Dihydroxybenzoate + NADP+ + H2O (R07710, EC 1.14.13.172). Catalysed by naphthalene 1,2-dioxygenase ferredoxin component: ToN1_03800.
* Hydrogen sulfide <=> Sulfur. Hydrogen sulfide + 2 Ferricytochrome c <=> Sulfur + 2 Ferrocytochrome c + 2 H+ (R09499, EC 1.8.2.3). Catalysed by sulfide dehydrogenase [flavocytochrome c] flavoprotein chain: ToN1_11140; cytochrome subunit of sulfide dehydrogenase: ToN1_02470, ToN1_11130.
* (Z)-But-2-ene-1,2,3-tricarboxylate <=> (2S,3R)-3-Hydroxybutane-1,2,3-tricarboxylate. (2S,3R)-3-Hydroxybutane-1,2,3-tricarboxylate <=> (Z)-But-2-ene-1,2,3-tricarboxylate + H2O (R04425, EC 4.2.1.99). Catalysed by aconitate hydratase 2 / 2-methylisocitrate dehydratase: acnB; aconitate hydratase A / 2-methylisocitrate dehydratase: acnA.
* Acetaldehyde <=> Acetate. Acetaldehyde + NAD+ + H2O <=> Acetate + NADH + H+ (R00710, EC 1.2.1.3). Catalysed by aldehyde dehydrogenase (NAD+): iad (ToN1_07310), aldA3 (ToN1_12400).
* Acetate <=> Acetyl-CoA. ATP + Acetate + CoA <=> ADP + Acetyl-CoA + Orthophosphate (R00229, EC 6.2.1.13). Catalysed by acetate---CoA ligase (ADP-forming): ToN1_05630, ToN1_32180.
* Acetaldehyde <=> Acetate. Acetaldehyde + NADP+ + H2O <=> Acetate + NADPH + H+ (R00711, EC 1.2.1.-). Catalysed by aldehyde dehydrogenase: aldA1 (ToN1_01800), aldA5 (ToN1_41580).
* Glycolaldehyde <=> Glycolate. Glycolaldehyde + NAD+ + H2O <=> Glycolate + NADH + H+ (R01333, EC 1.2.1.21). Catalysed by lactaldehyde dehydrogenase / glycolaldehyde dehydrogenase: aldA6 (ToN1_41620).
* Glycolate <=> Glyoxylate. Glycolate + Oxygen <=> Glyoxylate + Hydrogen peroxide (R00475, EC 1.1.3.15). Catalysed by glycolate dehydrogenase FAD-linked subunit: glcD (ToN1_11730); glycolate dehydrogenase FAD-binding subunit: glcE (ToN1_11710); glycolate dehydrogenase iron-sulfur subunit: glcF (ToN1_11700).
* Glycolate <=> Glyoxylate. Glycolate + Acceptor <=> Glyoxylate + Reduced acceptor (R00476, EC 1.1.99.14). Catalysed by glycolate dehydrogenase FAD-linked subunit: glcD; glycolate dehydrogenase FAD-binding subunit: glcE; glycolate dehydrogenase iron-sulfur subunit: glcF.
* Succinate <=> Succinyl-CoA. Succinyl-CoA + Acetate <=> Acetyl-CoA + Succinate (R10343, EC 2.8.3.18). Catalysed by succinyl-CoA:acetate CoA-transferase: ToN1_20780.
* Fumarate + Acetoacetate <=> 4-Fumarylacetoacetate. Acetoacetate + Fumarate <=> 4-Fumarylacetoacetate + H2O (R01364, EC 3.7.1.2). Catalysed by fumarylacetoacetate (FAA) hydrolase: ToN1_43940.
* (S)-Malate <=> Glyoxylate. (S)-Malate + CoA <=> Acetyl-CoA + H2O + Glyoxylate (R00472, EC 2.3.3.9). Catalysed by malate synthase: glcB (ToN1_10960).
* Pyruvate <=> Phosphoenolpyruvate. ATP + Pyruvate <=> ADP + Phosphoenolpyruvate (R00200, EC 2.7.1.40). Catalysed by pyruvate kinase: pyk1 (ToN1_13250), pyk2 (ToN1_35010), pyk3 (ToN1_43450).
* Pyruvate <=> Acetyl-CoA. Pyruvate + CoA + NAD+ <=> Acetyl-CoA + CO2 + NADH + H+ (R00209, EC 1.2.1.104). Catalysed by pyruvate dehydrogenase E1 component subunit alpha: pdhA1 (ToN1_40730); pyruvate dehydrogenase E1 component subunit beta: pdhB1 (ToN1_40740); pyruvate dehydrogenase E1 component: aceE1 (ToN1_21140), aceE2 (ToN1_40220); dihydrolipoyl dehydrogenase: lpd (ToN1_21130), ToN1_40200, lpdA (ToN1_47660); pyruvate dehydrogenase E2 component (dihydrolipoyllysine-residue acetyltransferase): aceF1 (ToN1_21150), ToN1_32440, aceF2 (ToN1_40210), pdhC1 (ToN1_40750).
* Succinate semialdehyde <=> Succinate. Succinate semialdehyde + NAD+ + H2O <=> Succinate + NADH + H+ (R00713, EC 1.2.1.16). Catalysed by succinate-semialdehyde dehydrogenase / glutarate-semialdehyde dehydrogenase: gabD.
* Succinate semialdehyde <=> Succinate. Succinate semialdehyde + NADP+ + H2O <=> Succinate + NADPH + H+ (R00714, EC 1.2.1.16, 1.2.1.79). Catalysed by succinate-semialdehyde dehydrogenase / glutarate-semialdehyde dehydrogenase: gabD.
* (S)-3-Hydroxybutanoyl-CoA <=> Acetoacetyl-CoA. (S)-3-Hydroxybutanoyl-CoA + NADP+ <=> Acetoacetyl-CoA + NADPH + H+ (R01976, EC 1.1.1.157). Catalysed by 3-hydroxybutyryl-CoA dehydrogenase: ToN1_06100, paaH1, hbd1, hbd2, paaH2.
* Oxaloacetate <=> Phosphoenolpyruvate. GTP + Oxaloacetate <=> GDP + Phosphoenolpyruvate + CO2 (R00431, EC 4.1.1.32). Catalysed by phosphoenolpyruvate carboxykinase (GTP): pckG (ToN1_31190).
* Oxaloacetate <=> Phosphoenolpyruvate. ITP + Oxaloacetate <=> IDP + Phosphoenolpyruvate + CO2 (R00726, EC 4.1.1.32). Catalysed by phosphoenolpyruvate carboxykinase (GTP): pckG.
* Adipyl-CoA <=> 5-Carboxy-2-pentenoyl-CoA. Adipyl-CoA + FAD <=> 5-Carboxy-2-pentenoyl-CoA + FADH2 (R06943, EC 1.3.99.-). Catalysed by acyl-CoA dehydrogenase: ToN1_46780.
* L-Glutamate <=> L-Glutamine. 2 L-Glutamate + NADP+ <=> L-Glutamine + 2-Oxoglutarate + NADPH + H+ (R00114, EC 1.4.1.13). Catalysed by glutamate synthase (NADPH) large chain: gltA1; glutamate synthase (NADPH) small chain: gltD.
* L-Glutamate <=> 2-Oxoglutarate. L-Glutamate + NAD+ + H2O <=> 2-Oxoglutarate + Ammonia + NADH + H+ (R00243, EC 1.4.1.2, 1.4.1.3). Catalysed by glutamate dehydrogenase (NAD(P)+): ToN1_12440, ToN1_47000; glutamate dehydrogenase: gdh (ToN1_29780).
* 2-Oxoglutarate <=> Succinyl-CoA. 2-Oxoglutarate + CoA + NAD+ <=> Succinyl-CoA + CO2 + NADH + H+ (R08549, EC 1.2.1.105). Catalysed by 2-oxoglutarate dehydrogenase E1 component: sucA (ToN1_47640); dihydrolipoyl dehydrogenase: lpd, ToN1_40200, lpdA; 2-oxoglutarate dehydrogenase E2 component (dihydrolipoamide succinyltransferase): sucB (ToN1_47650).
* L-Glutamate <=> L-Glutamyl-tRNA(Glu). tRNA(Glu) + L-Glutamate + ATP <=> L-Glutamyl-tRNA(Glu) + Diphosphate + AMP (R05578, EC 6.1.1.17). Catalysed by glutamyl-tRNA synthetase: gltX (ToN1_49140).
* L-Glutamyl-tRNA(Glu) <=> (S)-4-Amino-5-oxopentanoate. L-Glutamyl-tRNA(Glu) + NADPH + H+ <=> (S)-4-Amino-5-oxopentanoate + tRNA(Glu) + NADP+ (R04109, EC 1.2.1.70). Catalysed by glutamyl-tRNA reductase: hemA (ToN1_34320).
* (S)-4-Amino-5-oxopentanoate <=> 5-Aminolevulinate. 5-Aminolevulinate <=> (S)-4-Amino-5-oxopentanoate (R02272, EC 5.4.3.8). Catalysed by glutamate-1-semialdehyde 2,1-aminomutase: hemL (ToN1_17910).
* 5-Aminolevulinate <=> Porphobilinogen. 2 5-Aminolevulinate <=> Porphobilinogen + 2 H2O (R00036, EC 4.2.1.24). Catalysed by porphobilinogen synthase: hemB (ToN1_35230).
* Porphobilinogen <=> Hydroxymethylbilane. 4 Porphobilinogen + H2O <=> Hydroxymethylbilane + 4 Ammonia (R00084, EC 2.5.1.61). Catalysed by hydroxymethylbilane synthase: hemC (ToN1_34440).
* Hydroxymethylbilane <=> Uroporphyrinogen III. Hydroxymethylbilane <=> Uroporphyrinogen III + H2O (R03165, EC 4.2.1.75). Catalysed by uroporphyrinogen-III synthase: hemD (ToN1_34450).
* Uroporphyrinogen III <=> Precorrin 2. 2 S-Adenosyl-L-methionine + Uroporphyrinogen III <=> 2 S-Adenosyl-L-homocysteine + Precorrin 2 (R03194, EC 2.1.1.107). Catalysed by uroporphyrin-III C-methyltransferase: ToN1_15160, cobA (ToN1_31020), ToN1_33380; uroporphyrin-III C-methyltransferase: hemX (ToN1_34460).
* Isocitrate <=> Glyoxylate. Isocitrate <=> Succinate + Glyoxylate (R00479, EC 4.1.3.1). Catalysed by isocitrate/methylisocitrate lyase: aceA (ToN1_11260).
* 3-Phospho-D-glycerate <=> 3-Phosphonooxypyruvate. 3-Phospho-D-glycerate + NAD+ <=> 3-Phosphonooxypyruvate + NADH + H+ (R01513, EC 1.1.1.95). Catalysed by D-3-phosphoglycerate dehydrogenase / 2-oxoglutarate reductase: ToN1_04210.
* D-Glyceraldehyde 3-phosphate <=> 3-Phospho-D-glycerate. D-Glyceraldehyde 3-phosphate + NADP+ + H2O <=> 3-Phospho-D-glycerate + NADPH + H+ (R01058, EC 1.2.1.9). Catalysed by glyceraldehyde-3-phosphate dehydrogenase (NADP+): ToN1_43430.
* D-Fructose 6-phosphate <=> D-Fructose 1,6-bisphosphate. Diphosphate + D-Fructose 6-phosphate <=> Orthophosphate + D-Fructose 1,6-bisphosphate (R00764, EC 2.7.1.90). Catalysed by ATP-dependent phosphofructokinase / diphosphate-dependent phosphofructokinase: pfp.
* D-Ribose 5-phosphate <=> 5-Phospho-alpha-D-ribose 1-diphosphate. ATP + D-Ribose 5-phosphate <=> AMP + 5-Phospho-alpha-D-ribose 1-diphosphate (R01049, EC 2.7.6.1). Catalysed by ribose-phosphate pyrophosphokinase: prs1 (ToN1_23000), prs2 (ToN1_31810).
* D-Lysine <=> 6-Amino-2-oxohexanoate. D-Lysine + 2-Oxo acid <=> 6-Amino-2-oxohexanoate + D-Amino acid (R02851, EC 2.6.1.21). Catalysed by D-alanine transaminase: ToN1_24230.
* L-Serine <=> O-Acetyl-L-serine. L-Serine + Acetyl-CoA <=> O-Acetyl-L-serine + CoA (R00586, EC 2.3.1.30). Catalysed by serine O-acetyltransferase: cysE (ToN1_09750), ToN1_34760.
* Hydrogen sulfide + O-Acetyl-L-serine <=> Acetate + L-Cysteine. O-Acetyl-L-serine + Hydrogen sulfide <=> L-Cysteine + Acetate (R00897, EC 2.5.1.47). Catalysed by cysteine synthase: cysK1 (ToN1_36430), cysK2 (ToN1_42740).
* L-Serine <=> 5,10-Methylenetetrahydromethanopterin. L-Serine + 5,6,7,8-Tetrahydromethanopterin <=> 5,10-Methylenetetrahydromethanopterin + Glycine + H2O (R09099, EC 2.1.2.1). Catalysed by glycine hydroxymethyltransferase: glyA1, glyA2, glyA3, glyA4.
* 2-Phospho-D-glycerate <=> 3-Phospho-D-glycerate (R01518, EC 5.4.2.11, 5.4.2.12). Catalysed by 2,3-bisphosphoglycerate-dependent phosphoglycerate mutase: gpmA (ToN1_35350); 2,3-bisphosphoglycerate-independent phosphoglycerate mutase: gpmI (ToN1_23970); 2,3-bisphosphoglycerate-dependent phosphoglycerate mutase: ToN1_35430.
* alpha-D-Glucose 6-phosphate <=> beta-D-Fructose 6-phosphate (R02740, EC 5.3.1.9). Catalysed by glucose-6-phosphate isomerase: pgi.
* 4-Maleylacetoacetate <=> 4-Fumarylacetoacetate (R03181, EC 5.2.1.2). Catalysed by maleylacetoacetate isomerase: nagL (ToN1_22800), ToN1_43070.
* 3-Fumarylpyruvate <=> Fumarate + Pyruvate. 3-Fumarylpyruvate + H2O <=> Fumarate + Pyruvate (R01085, EC 3.7.1.20). Catalysed by fumarylpyruvate hydrolase: nagK (ToN1_18520).
* 4-Hydroxybenzoate <=> Phenol. 4-Hydroxybenzoate <=> Phenol + CO2 (R01238, EC 4.1.1.61). Catalysed by flavin prenyltransferase: ubiX1 (ToN1_08930), ubiX2 (ToN1_23740).
* Phenol <=> Phenolic phosphate. Phenol + ATP + H2O <=> Phenolic phosphate + AMP + Orthophosphate (R05625, EC 2.7.1.238). Catalysed by phenol phosphorylase subunit alpha: ppsA (ToN1_08850); phenol phosphorylase subunit beta: ppsB (ToN1_08860); phenol phosphorylase subunit delta gamma: ppsC (ToN1_08870).
* Phenolic phosphate <=> 4-Hydroxybenzoate. Phenolic phosphate + CO2 + H2O <=> 4-Hydroxybenzoate + Orthophosphate (R05603, EC 4.1.1.123). Catalysed by phenyl-phosphate phosphatase/carboxylase subunit alpha: ppcA (ToN1_08900); phenyl-phosphate phosphatase/carboxylase subunit beta: ppcB (ToN1_08880); phenyl-phosphate phosphatase/carboxylase subunit gamma: ppcC (ToN1_08910); phenyl-phosphate phosphatase/carboxylase subunit delta: ppcD (ToN1_08890).
* 3,4-Dihydroxybenzoate <=> 3-Carboxy-cis,cis-muconate. 3,4-Dihydroxybenzoate + Oxygen <=> 3-Carboxy-cis,cis-muconate (R01631, EC 1.13.11.3). Catalysed by protocatechuate 3,4-dioxygenase, beta subunit: ToN1_33040.
* Formate <=> CO2. Formate + NAD+ <=> H+ + CO2 + NADH (R00519, EC 1.17.1.9). Catalysed by formate dehydrogenase major subunit: fdhA1 (ToN1_23930), fdhA2 (ToN1_24710), ToN1_44790; formate dehydrogenase iron-sulfur subunit: fdhB2 (ToN1_24700), ToN1_44800; formate dehydrogenase subunit delta: ToN1_44770; formate dehydrogenase subunit gamma: fdhC (ToN1_24680), ToN1_44810; formate dehydrogenase beta subunit: fdhB1 (ToN1_23940).
* 4-Hydroxybenzoate <=> 4-Hydroxybenzoyl-CoA. ATP + 4-Hydroxybenzoate + CoA <=> AMP + Diphosphate + 4-Hydroxybenzoyl-CoA (R01300, EC 6.2.1.27). Catalysed by 3-hydroxybenzoate/4-hydroxybenzoate---CoA ligase: hbcL (ToN1_26910).
* 4-Hydroxybenzoyl-CoA <=> Benzoyl-CoA. 4-Hydroxybenzoyl-CoA + Reduced ferredoxin <=> Benzoyl-CoA + Oxidized ferredoxin + H2O (R05316, EC 1.1.7.1). Catalysed by 4-hydroxybenzoyl-CoA reductase subunit gamma: hcrC (ToN1_29650); 4-hydroxybenzoyl-CoA reductase subunit alpha: hcrA (ToN1_29640); 4-hydroxybenzoyl-CoA reductase subunit beta: hcrB (ToN1_29630).
* Benzoyl-CoA <=> 2,3-Epoxy-2,3-dihydrobenzoyl-CoA. Benzoyl-CoA + NADPH + H+ + Oxygen <=> 2,3-Epoxy-2,3-dihydrobenzoyl-CoA + NADP+ + H2O (R09555, EC 1.14.13.208). Catalysed by benzoyl-CoA 2,3-epoxidase subunit A: boxA (ToN1_26650); benzoyl-CoA 2,3-epoxidase subunit B: boxB (ToN1_26660).
* 4-Hydroxybenzoate <=> 4-Hydroxybenzoyl-CoA. 4-Hydroxybenzoyl-CoA + H2O <=> 4-Hydroxybenzoate + CoA (R01301, EC 3.1.2.23). Catalysed by 4-hydroxybenzoyl-CoA thioesterase: ToN1_26790, ToN1_50290.
* Benzoate <=> Benzoyl-CoA. ATP + Benzoate + CoA <=> AMP + Diphosphate + Benzoyl-CoA (R01422, EC 6.2.1.25). Catalysed by benzoate-CoA ligase: bclA1 (ToN1_26720), hcl2 (ToN1_39210), bclA2 (ToN1_48960).
* Methylamine <=> Formaldehyde. Methylamine + H2O + 2 Amicyanin <=> Formaldehyde + Ammonia + 2 Reduced amicyanin + 2 H+ (R00606, EC 1.4.9.1). Catalysed by quinohemoprotein amine dehydrogenase: qhpA1 (ToN1_01780), qhpA2 (ToN1_38420).
* S-(Hydroxymethyl)glutathione <=> S-Formylglutathione. S-(Hydroxymethyl)glutathione + NAD+ <=> S-Formylglutathione + NADH + H+ (R06983, EC 1.1.1.284). Catalysed by S-(hydroxymethyl)glutathione dehydrogenase / alcohol dehydrogenase: ToN1_40590.
* S-Formylglutathione <=> Formate. S-Formylglutathione + H2O <=> Formate + Glutathione (R00527, EC 3.1.2.12). Catalysed by S-formylglutathione hydrolase: fghA (ToN1_40580).
* 4-Cresol <=> 4-Hydroxybenzaldehyde. 4-Cresol + 4 Oxidized azurin + H2O <=> 4-Hydroxybenzaldehyde + 4 Reduced azurin + 4 H+ (R02675, EC 1.17.9.1). Catalysed by 4-cresol dehydrogenase (hydroxylating) flavoprotein subunit: cmh (ToN1_39370); 4-cresol dehydrogenase (hydroxylating) cytochrome subunit: ToN1_39350.
* L-Aspartate 4-semialdehyde <=> (2S,4S)-4-Hydroxy-2,3,4,5-tetrahydrodipicolinate. L-Aspartate 4-semialdehyde + Pyruvate <=> (2S,4S)-4-Hydroxy-2,3,4,5-tetrahydrodipicolinate + H2O (R10147, EC 4.3.3.7). Catalysed by 4-hydroxy-tetrahydrodipicolinate synthase: dapA (ToN1_14910), ToN1_44720.
* 5-Hydroxyectoine <=> (2S,3S)-2-Acetamido-3-hydroxy-4-aminobutyrate. 5-Hydroxyectoine + H2O <=> (2S,3S)-2-Acetamido-3-hydroxy-4-aminobutyrate (R13638, EC 3.5.4.44). Catalysed by ectoine hydrolase: doeA1, doeA2.
* (2S,3S)-2-Acetamido-3-hydroxy-4-aminobutyrate <=> 4-Amino-L-allothreonine. (2S,3S)-2-Acetamido-3-hydroxy-4-aminobutyrate + H2O <=> 4-Amino-L-allothreonine + Acetate (R13639, EC 3.5.1.125). Catalysed by N2-acetyl-L-2,4-diaminobutanoate deacetylase: doeB.
* Pimeloyl-CoA <=> 6-Carboxyhex-2-enoyl-CoA. Pimeloyl-CoA + NAD+ <=> 6-Carboxyhex-2-enoyl-CoA + NADH + H+ (R05311, EC 1.3.1.62). Catalysed by pimeloyl-CoA dehydrogenase small subunit: ToN1_05000.

The pathway described above: Microbial metabolism in diverse environments - Aromatoleum petrolei
KEGG pathway apet01120
